Fatty acid biosynthesis in Gardnerella vaginalis
Subsystem of 2702.423 (emmamglass/bacterialvaginosis_interactions), a genome-scale metabolic model of Gardnerella vaginalis. It holds 33 reactions and 6 genes.
The model file names no subsystems; reactions are grouped by the subsystem or pathway that their identifiers have in BiGG, VMH, KEGG or MetaCyc, so a group may be only a fragment of its pathway.
Gene identifiers with a prefix, such as gvg:HMPREF0421_21228, appear to be sequence matches in KEGG and can belong to other species.

reaction | equation | compartment | EC | gene rule | PMID
rxn38489_c: 3-Oxo-Dodecanoyl-[Acyl-Carrier Protein] Reductase | D-3-Hydroxydodecanoyl-[acp] + NADP ⇌ 3-oxododecanoyl-acp + NADPH | cytosol | 1.1.1.100, 2.3.1.85, 2.3.1.86 | gvg:HMPREF0421_21228 or gvh:HMPREF9231_0565 | -
rxn38487_c: 3-oxo-dodecanoyl-[acyl-carrier protein] synthase | Decanoyl-ACP + Malonyl-acyl-carrierprotein- ⇌ CO2 + 3-oxododecanoyl-acp + ACP | cytosol | 2.3.1.179, 2.3.1.180, 2.3.1.41 | gvg:HMPREF0421_21228 | -
rxn31276_c: 3-oxoacyl-[acyl-carrier-protein] synthase | Myristoyl-ACP + Malonyl-acyl-carrierprotein- ⇌ 3-oxohexadecanoyl-acp + ACP + CO2 | cytosol | 2.3.1.179, 2.3.1.180, 2.3.1.41 | gvg:HMPREF0421_21228 | -
rxn31257_c: (3R)-3-Hydroxypalmitoyl-[acyl-carrier-protein]:NADP+ oxidoreductase | R-3-hydroxypalmitoyl-acyl-carrierprotein- + NADP + 2 H+ ⇌ NADPH + 3-oxohexadecanoyl-acp | cytosol | 1.1.1.100, 2.3.1.85, 2.3.1.86 | gvg:HMPREF0421_21228 or gvh:HMPREF9231_0565 | -
rxn37965_c: Acetoacetyl-[Acyl-Carrier Protein] Synthase | Acetyl-ACP + Malonyl-acyl-carrierprotein- ⇌ Acetoacetyl-ACP + CO2 + ACP | cytosol | 2.3.1.179, 2.3.1.180, 2.3.1.41 | gvg:HMPREF0421_21228 | -
rxn31254_c: (3R)-3-Hydroxybutanoyl-[acyl-carrier protein]:NADP+ oxidoreductase | (R)-3-Hydroxybutanoyl-[acyl-carrier protein] + NADP ⇌ NADPH + Acetoacetyl-ACP | cytosol | 1.1.1.100, 2.3.1.85, 2.3.1.86 | gvg:HMPREF0421_21228 or gvh:HMPREF9231_0565 | -
rxn30096_c: 3-Oxoacyl-[Acyl-Carrier-Protein] Synthase Homolog | hexadecanoyl-acp + H+ + Malonyl-acyl-carrierprotein- ⇌ 3-Oxostearoyl-[acp] + CO2 + ACP | cytosol | 2.3.1.-, 2.3.1.179, 2.3.1.41 | gvg:HMPREF0421_21228 | -
rxn38490_c: Beta-Ketoacyl-Acp Synthetase | Dodecanoyl-ACP + Malonyl-acyl-carrierprotein- ⇌ CO2 + 3-oxotetradecanoyl-acp + ACP | cytosol | 2.3.1.179, 2.3.1.180, 2.3.1.41 | gvg:HMPREF0421_21228 | -
rxn38492_c: 3-Oxo-Meristoyl-[Acyl-Carrier Protein] Reductase | HMA + NADP ⇌ 3-oxotetradecanoyl-acp + NADPH | cytosol | 1.1.1.100, 2.3.1.85, 2.3.1.86 | gvg:HMPREF0421_21228 or gvh:HMPREF9231_0565 | -
rxn30156_c: FabD | Malonyl-CoA + H+ + ACP ⇌ CoA + Malonyl-acyl-carrierprotein- | cytosol | 2.3.1.39, 2.3.1.85, 2.3.1.86 | gvg:HMPREF0421_21228 | -
rxn38486_c: 3-oxo-decanoyl-[acyl-carrier protein] synthase | Octanoyl-ACP + Malonyl-acyl-carrierprotein- ⇌ 3-oxodecanoyl-acp + CO2 + ACP | cytosol | 2.3.1.179, 2.3.1.180, 2.3.1.41 | gvg:HMPREF0421_21228 | -
rxn31255_c: (3R)-3-Hydroxydecanoyl-[acyl-carrier-protein]:NADP+ oxidoreductase | (R)-3-Hydroxydecanoyl-[acyl-carrier protein] + NADP ⇌ NADPH + H+ + 3-oxodecanoyl-acp | cytosol | 1.1.1.100, 2.3.1.85, 2.3.1.86 | gvg:HMPREF0421_21228 or gvh:HMPREF9231_0565 | -
rxn31225_c: 3-oxoacyl-[acyl-carrier-protein] synthase III, beta-ketoacyl-ACP synthase III / 3-ketoacyl-acyl carrier protein synthase III (KAS III) | Acetyl-CoA + ACP ⇌ CoA + Acetyl-ACP | cytosol | 2.3.1.179, 2.3.1.180, 2.3.1.38 | gvg:HMPREF0421_21228 | -
rxn38482_c: 3-oxo-hexanoyl-[acyl-carrier protein] synthase | Butyryl-ACP + Malonyl-acyl-carrierprotein- ⇌ 3-Oxohexanoyl-[acp] + CO2 + ACP | cytosol | 2.3.1.179, 2.3.1.180, 2.3.1.41 | gvg:HMPREF0421_21228 | -
rxn38484_c: 3-Hydroxyhexanoyl-[Acyl-Carrier Protein] Reductase | NADP + D-3-Hydroxyhexanoyl-[acp] ⇌ NADPH + 3-Oxohexanoyl-[acp] | cytosol | 1.1.1.100, 2.3.1.85, 2.3.1.86 | gvg:HMPREF0421_21228 or gvh:HMPREF9231_0565 | -
rxn38485_c: 3-oxo-octanoyl-[acyl-carrier protein] synthase | H+ + Hexanoyl-ACP + Malonyl-acyl-carrierprotein- ⇌ CO2 + 3-oxooctanoyl-acp + ACP | cytosol | 2.3.1.179, 2.3.1.180, 2.3.1.41 | gvg:HMPREF0421_21228 | -
rxn31256_c: (3R)-3-Hydroxyoctanoyl-[acyl-carrier-protein]:NADP+ oxidoreductase | (R)-3-Hydroxyoctanoyl-[acyl-carrier protein] + NADP ⇌ 3-oxooctanoyl-acp + NADPH + H+ | cytosol | 1.1.1.100, 2.3.1.85, 2.3.1.86 | gvg:HMPREF0421_21228 or gvh:HMPREF9231_0565 | -
rxn25749_c: Trans Dodec-2-Enoyl-[Acp] Reductase | Dodecanoyl-ACP + NAD ⇌ (2E)-Dodecenoyl-[acp] + NADH + 2 H+ | cytosol | 1.3.1.9, 2.3.1.86 | gvg:HMPREF0421_21228 | -
rxn31325_c: Fatty-Acid Synthase | D-3-Hydroxydodecanoyl-[acp] ⇌ H2O + (2E)-Dodecenoyl-[acp] | cytosol | 2.3.1.85, 2.3.1.86, 4.2.1.58 | gvg:HMPREF0421_21228 | -
rxn31272_c: 2enoyl-acp reductase (c10:0) | Decanoyl-ACP + NAD ⇌ (2E)-Decenoyl-[acp] + NADH + 2 H+ | cytosol | 1.3.1.9, 2.3.1.86 | gvg:HMPREF0421_21228 | -
rxn31324_c: Fatty-Acid Synthase | (R)-3-Hydroxydecanoyl-[acyl-carrier protein] ⇌ H2O + H+ + (2E)-Decenoyl-[acp] | cytosol | 2.3.1.85, 2.3.1.86, 4.2.1.58 | gvg:HMPREF0421_21228 | -
rxn31323_c: Fatty-Acid Synthase | (R)-3-Hydroxyoctanoyl-[acyl-carrier protein] ⇌ (2E)-Octenoyl-[acp] + H2O | cytosol | 2.3.1.85, 2.3.1.86, 4.2.1.58 | gvg:HMPREF0421_21228 | -
rxn25746_c: Trans Oct-2-Enoyl-[Acp] Reductase | Octanoyl-ACP + NAD ⇌ NADH + H+ + (2E)-Octenoyl-[acp] | cytosol | 1.3.1.9, 2.3.1.86 | gvg:HMPREF0421_21228 | -
rxn31326_c: Fatty-Acid Synthase | HMA ⇌ (2E)-Tetradecenoyl-[acp] + H2O | cytosol | 2.3.1.85, 2.3.1.86, 4.2.1.59 | gvg:HMPREF0421_21228 | -
rxn31275_c: C-acyltransferase(decarboxylating, oxoacyl- and enoyl-reducing) | NAD + Myristoyl-ACP ⇌ NADH + 2 H+ + (2E)-Tetradecenoyl-[acp] | cytosol | 1.3.1.9, 2.3.1.86 | gvg:HMPREF0421_21228 | -
rxn31277_c: 2enoyl-acp reductase (c16:0) | NAD + hexadecanoyl-acp ⇌ (2E)-Hexadecenoyl-[acp] + NADH + H+ | cytosol | 1.3.1.9, 2.3.1.86 | gvg:HMPREF0421_21228 | -
rxn31327_c: Fatty-Acid Synthase | 2 H+ + R-3-hydroxypalmitoyl-acyl-carrierprotein- ⇌ H2O + (2E)-Hexadecenoyl-[acp] | cytosol | 2.3.1.85, 2.3.1.86, 4.2.1.61 | gvg:HMPREF0421_21228 | -
rxn25745_c: Trans Hex-2-Enoyl-[Acp]-Reductase | Hexanoyl-ACP + NAD ⇌ (2E)-Hexenoyl-[acp] + NADH + H+ | cytosol | 1.3.1.9, 2.3.1.86 | gvg:HMPREF0421_21228 | -
rxn31322_c: Fatty-Acid Synthase | D-3-Hydroxyhexanoyl-[acp] ⇌ H2O + (2E)-Hexenoyl-[acp] | cytosol | 2.3.1.85, 2.3.1.86, 4.2.1.58 | gvg:HMPREF0421_21228 | -
rxn31253_c: 2enoyl-acp reductase (c4:0) | Butyryl-ACP + NAD ⇌ But-2-enoyl-[acyl-carrier protein] + NADH + 2 H+ | cytosol | 1.3.1.9, 2.3.1.86 | gvg:HMPREF0421_21228 | -
rxn31321_c: Crotonoyl-[Acyl-Carrier-Protein] Hydratase | (R)-3-Hydroxybutanoyl-[acyl-carrier protein] ⇌ H2O + But-2-enoyl-[acyl-carrier protein] | cytosol | 4.2.1.58 | gvg:HMPREF0421_21228 | -
rxn37337_c: Acyl-Coenzyme A Ligase | Palmitate + ATP + CoA → Palmitoyl-CoA + PPi + AMP + H+ | cytosol | 6.2.1.3 | gvh:HMPREF9231_0834 or gvg:HMPREF0421_20952 or gvg:HMPREF0421_20805 | -
rxn38011_c: ACCOACr | ATP + Acetyl-CoA + H2CO3 → ADP + Phosphate + H+ + Malonyl-CoA | cytosol | 6.4.1.2 | gvg:HMPREF0421_21230 | -